Citrate cycle (TCA cycle) in Corynebacterium diphtheriae
Subsystem of KBase model GCF_001457455.1, a genome-scale metabolic model of Corynebacterium diphtheriae. It holds 10 reactions and 6 genes.
The model file names no subsystems; reactions are grouped by the subsystem or pathway that their identifiers have in BiGG, VMH, KEGG or MetaCyc, so a group may be only a fragment of its pathway.

reaction | equation | compartment | EC | gene rule | PMID
rxn01872_c0: succinyl-CoA:enzyme N6-(dihydrolipoyl)lysine S-succinyltransferase | Succinyl-CoA + Dihydrolipoamide <-> CoA + S-Succinyldihydrolipoamide | cytosol | 2.3.1.61 | AT687_RS04400 | -
rxn02376_c0: 3-Carboxy-1-hydroxypropyl-ThPP:lipoamde | Lipoamide + 3-Carboxy-1-hydroxypropyl-ThPP <-> TPP + S-Succinyldihydrolipoamide | cytosol | 1.2.4.2 | AT687_RS04400 | -
rxn00441_c0: 2-Oxoglutarate:Thiamin diphosphate 2-oxidoreductase(decarboxylating | 2-Oxoglutarate + TPP + H+ -> CO2 + 3-Carboxy-1-hydroxypropyl-ThPP | cytosol | 1.2.4.2 | AT687_RS04400 | -
rxn00248_c0: (S)-malate:NAD+ oxidoreductase | NAD + L-Malate <-> NADH + Oxaloacetate + H+ | cytosol | 1.1.1.299, 1.1.1.37 | AT687_RS08670 | -
rxn00256_c0: acetyl-CoA:oxaloacetate C-acetyltransferase (thioester-hydrolysing) | H2O + Acetyl-CoA + Oxaloacetate -> CoA + H+ + Citrate | cytosol | 2.3.3.1, 2.3.3.16, 2.3.3.3 | AT687_RS03460 | -
rxn00974_c0: citrate hydro-lyase (cis-aconitate-forming) | Citrate <-> H2O + cis-Aconitate | cytosol | 4.2.1.3, 4.2.1.4 | acnA | -
rxn01388_c0: isocitrate hydro-lyase (cis-aconitate-forming) | Isocitrate <-> H2O + cis-Aconitate | cytosol | 4.2.1.3 | acnA | -
rxn00799_c0: (S)-malate hydro-lyase (fumarate-forming) | L-Malate <-> H2O + Fumarate | cytosol | 4.2.1.2 | AT687_RS04090 | -
rxn01387_c0: Isocitrate:NADP+ oxidoreductase (decarboxylating) | NADP + Isocitrate <-> NADPH + H+ + Oxalosuccinate | cytosol | 1.1.1.42 | AT687_RS02740 | -
rxn00199_c0: oxalosuccinate carboxy-lyase (2-oxoglutarate-forming) | H+ + Oxalosuccinate -> CO2 + 2-Oxoglutarate | cytosol | 1.1.1.42, 4.1.1.- | AT687_RS02740 | -